Organism: Escherichia coli O55:H7 str. CB9615
Category: Metabolite Pathway / Metabolic
Propagated by homology from SMP0000783

## Summary
2,3-Dihydroxybenzoate is created from chorismate through isochorismate and 2,3-dihydroxy-2,3-dihydrobenzoate. The biosynthesis of 2,3-dihydroxybenzoate starts from chorismate being converted into isochorismate through isochorismate synthase entC. The N-terminal isochorismate lyase domain of EntB adds hydrogen to the pyruvate group of isochorismate to create 2,3-dihydro-2,3-dihydroxybenzoate. this latter compound to 2,3-dihydroxybenzoate is then converted by the catalyzation of EntA dehydrogenase. This compound then interacts with L-serine and ATP through the enterobactin synthase protein complex resulting in the production of enterobactin. Enterobactin is exported into the periplasmic space through the enterobactin exporter entS. Enterobactin is then exported into the environment through the outer membrane protein TolC. In the environment, enterobactin reacts with iron to produce ferric enterobactin. It is then imported into the periplasmic space through a ferric enterobactin outer membrane transport complex. Ferric enterobactin continues it's journey and enters the cytoplasm via a ferric enterobactin ABC transporter. Once inside the cytoplasm, ferric enterobactin spontaneously releases the iron ion from the enterobactin. Alternatively, it can react with water through an enterochelin esterase resulting in the release of 2,3-dihydroxybenzoylserine, Fe3+, and hydrogen ions.

## References
PMID 2536681, PMID 8655506, PMID 9795253, PMID 2521621, PMID 2139796, PMID 2521622, PMID 2974033, PMID 9278503, PMID 16738553, PMID 21166461, PMID 2533240, PMID 2526281, PMID 8905232, PMID 1826089, PMID 3040679, PMID 2525505

Pathway: Biosynthesis of Siderophore Group Nonribosomal Peptides (SMP0379035)